AGORA2 Klebsiella pneumoniae 361 1301: Exchange and demand reactions
Organism: Klebsiella pneumoniae 361 1301
2 reactions.

Boundary reactions, cytoplasm, leaves the system: N-Methyl-2-oxoglutaramate.

Boundary reactions, extracellular, both ways: mucolactone.